Bifidobacterium dentium ATCC 27678 (cgj-tang/MAMBO_MCMC_run): genome-scale metabolic model of Bifidobacterium dentium ATCC 27678
File Bifidobacterium_2.xml in the GitHub repository cgj-tang/MAMBO_MCMC_run.

The model has 1050 reactions, 951 metabolites and 600 genes. Metabolites by compartment: cytosol 828, extracellular 123.
The model file names no subsystems; reactions are grouped by the subsystem or pathway that their identifiers have in BiGG, VMH, KEGG or MetaCyc, so a group may be only a fragment of its pathway.

Subsystems (reactions, genes):
- Exchange and demand reactions: 116, 0
- Glycerophospholipid metabolism: 110, 9
- Cofactor and Prosthetic Group Biosynthesis: 66, 38
- Transport, extracellular: 63, 32
- Transport: 62, 81
- Fatty acid synthesis: 60, 6
- Alternate Carbon Metabolism: 47, 51
- Nucleotide Salvage Pathway: 40, 23
- Cell Envelope Biosynthesis: 38, 23
- Lipopolysaccharide Biosynthesis / Recycling: 26, 0
- Purine and Pyrimidine Biosynthesis: 22, 26
- Arginine and proline metabolism: 19, 23
- Glycolysis / Gluconeogenesis: 18, 14
- Exchange/demand reaction: 18, 107
- Valine, leucine, and isoleucine metabolism: 17, 11
- Peptide metabolism: 15, 2
- Tyrosine, Tryptophan, and Phenylalanine Metabolism: 15, 16
- Folate Metabolism: 14, 11
- Pentose phosphate pathway: 14, 12
- Cell wall biosynthesis: 13, 5
- Citric Acid Cycle: 12, 7
- Starch and sucrose metabolism: 12, 20
- Threonine and Lysine Metabolism: 12, 13
- Histidine metabolism: 12, 10
- Nucleotide interconversion: 11, 4
- Pyruvate metabolism: 10, 11
- Reactions with no subsystem: 10, 8
- Membrane Lipid Metabolism: 9, 1
- Oxidative Phosphorylation: 8, 7
- Methionine and cysteine metabolism: 7, 9
- Methionine Metabolism: 7, 8
- Alanine and Aspartate Metabolism: 7, 15
- Glutamate metabolism: 6, 7
- Ubiquinone and other terpenoid-quinone biosynthesis: 5, 3
- Lipopolysaccharide biosynthesis: 5, 3
- Terpenoid backbone biosynthesis: 5, 2
- Cysteine Metabolism: 4, 5
- Glycine, serine, alanine, and threonine metabolism: 4, 8
- Fructose and mannose metabolism: 4, 8
- Fatty acid activation: 4, 4
- Galactose metabolism: 4, 8
- Peptidoglycan Metabolism: 4, 4
- Valine, leucine and isoleucine degradation: 4, 1
- Pentose and glucuronate interconversions: 4, 4
- Amino Acid Metabolism: 3, 6
- Nucleotide Metabolism: 3, 4
- COA SYNTHESIS: 3, 5
- Glycine and Serine Metabolism: 3, 3
- Anaplerotic Reactions: 3, 2
- Inositol phosphate metabolism: 3, 2
- TETRAHYDROBIOPTERIN METABOLISM: 3, 1
- Methane metabolism: 2, 2
- Aminosugar metabolism: 2, 2
- Thiamine metabolism: 2, 2
- Nitrogen metabolism: 2, 2
- Phenylalanine, tyrosine and tryptophan biosynthesis: 2, 3
- Plant polysaccharide degradation: 2, 7
- Respiration: 2, 9
- Biotin metabolism: 2, 3
- Pyrimidine metabolism: 2, 2
- Folate biosynthesis: 2, 2
- Purine synthesis: 2, 2
- Purine metabolism: 2, 3
- Amino acids and related molecules: 2, 2
- ATP-driven transport: 2, 1
- Tyrosine metabolism: 2, 1
- NAD Metabolism: 2, 4
- Pyrimidine synthesis: 2, 1
- Tryptophan metabolism: 2, 2
- Butanoate metabolism: 1, 1
- Aminobenzoate degradation: 1, 1
- Purine catabolism: 1, 2
- Propanoate metabolism: 1, 4
- beta-Alanine metabolism: 1, 1
- Energy Production and Conversion: 1, 2
- Starch metabolism: 1, 0
- Membrane bioenergetics: 1, 1
- Coenzymes and prosthetic groups: 1, 0
- Fatty Acid Degradation: 1, 4
- Heme synthesis: 1, 0
- Porphyrin and chlorophyll metabolism: 1, 1
- One carbon pool by folate: 1, 1
- Peptidoglycan biosynthesis: 1, 2
- Putative Transporters: 1, 1
- Glyoxylate and dicarboxylate metabolism: 1, 1
- Alternate Carbon and Nitrogen source, Dipeptide Metabolism: 1, 2
- Teichoic acid biosynthesis: 1, 0
- Channel-type facilitator: 1, 2
- Lysine metabolism: 1, 0
- Phenylalanine metabolism: 1, 1
- Nucleotides and nucleic acids: 1, 1
- Nicotinate and nicotinamide metabolism: 1, 1
- ORN transport: 1, 1
- CoA Biosynthesis: 1, 1
- LIPOATE METABOLISM: 1, 1
- PEP-dependent transporter: 1, 1
- Cofactor and Prosthetic Group Metabolism: 1, 1
- Sulfur metabolism: 1, 1
- Aminosugars metabolism: 1, 1

Biomass reaction biomass0: 0.0030965 10-Formyltetrahydrofolate + 0.0030965 2-Demethylmenaquinone 8 + 0.0030965 5-Methyltetrahydrofolate + 0.0030965 acyl carrier protein + 0.025011 Peptidoglycan polymer (n subunits) + 0.0030965 Adenosylcobalamin + 0.42793 L-alanine + 0.0030965 S-Adenosyl-L-methionine + 0.2467 L-argininium(1+) + 0.20083 L-asparagine + 0.20083 L-aspartate(1-) + 40.1102 ATP + 0.0030965 calcium(2+) + 0.0030965 Chloride + 0.010648 cardiolipin (tetraoctadecanoyl, n-C18:0) + 0.010648 cardiolipin (14-methyl-hexadecanoyl, anteiso-C17) + 0.010648 cardiolipin (15-methyl-hexadecanoyl, iso-C17) + 0.0030965 Coenzyme A + 0.0030965 Co2+ + 0.025011 core oligosaccharide lipid A + 0.084104 CTP + 0.0030965 Cu2+ + 0.076146 L-cysteine + 0.016021 dATP + 0.016021 dCTP + 0.016021 dGTP + DNA replication + 0.016021 dTTP + 0.0030965 Flavin adenine dinucleotide oxidized + 0.0030965 Fe2+ + 0.0030965 Fe3+ + 0.21909 L-glutamine + 0.21909 L-glutamate(1-) + 0.50987 Glycine + 0.0030965 Reduced glutathione + 0.13541 GTP + 35.5403 Water + 0.079264 L-histidine + 0.2418 L-isoleucine + 0.0030965 potassium + 0.37539 L-leucine + 0.28544 L-lysinium(1+) + 0.1278 L-methionine + 0.0030965 magnesium + 0.0030965 Mn2+ + 0.0030965 Menaquinone 8 + 0.0030965 Nicotinamide adenine dinucleotide + 0.0030965 Nicotinamide adenine dinucleotide phosphate + 0.010648 phosphatidylethanolamine (dioctadecanoyl, n-C18:0) + 0.010648 Phosphatidylethanolamine (14-methyl-hexadecanoyl, anteiso-C17) + 0.010648 Phosphatidylethanolamine (15-methyl-hexadecanoyl, iso-C17) + 0.010648 Phosphatidylglycerol (dioctadecanoyl, n-C18:0) + 0.010648 Phosphatidylglycerol (14-methyl-hexadecanoyl, anteiso-C17) + 0.010648 Phosphatidylglycerol (15-methyl-hexadecanoyl, iso-C17) + 0.15452 L-phenylalanine + 0.0030965 Protoheme + 0.18435 L-proline + Protein biosynthesis + 0.0030965 Putrescine + 0.0030965 Pyridoxal 5'-phosphate + 0.0030965 Ubiquinone-8 + 0.0030965 Riboflavin + RNA transcription + 0.17946 L-serine + 0.0030965 Siroheme + 0.0030965 sulfate + 0.0030965 Spermidine + 0.0030965 5,6,7,8-Tetrahydrofolate + 0.0030965 Thiamine diphosphate + 0.21107 L-threonine + 0.047202 L-tryptophan + 0.12068 L-tyrosine + 0.025011 Undecaprenyl diphosphate + 0.090832 UTP + 0.35223 L-valine + 0.0030965 Zinc => 0.025011 Peptidoglycan polymer (n-1 subunits) + 40 ADP + 0.0030965 apoprotein + Produced biomass + 0.0030965 Cobinamide + 0.0030965 5,6-Dimethylbenzimidazole + 40 proton + 39.9969 hydrogenphosphate + 0.4846 Diphosphate